Propanoate metabolism in Leuconostoc kimchii (strain IMSNU 11154 / KCTC 2386 / IH25)
Subsystem of Path2Models BMID000000141436, a genome-scale metabolic model of Leuconostoc kimchii (strain IMSNU 11154 / KCTC 2386 / IH25). It holds 7 reactions and 13 genes.
The model assigns no subsystems; reactions are grouped by the KEGG pathway of their KEGG reaction, so a group may be only a fragment of its pathway. Arrows are two-way because the pipeline did not curate directions.

1. Acetyl-CoA:carbon-dioxide ligase (ADP-forming) (MNXR358_i), EC 6.4.1.2
   H(+) + malonyl-CoA(5-) + ADP + phosphate <-> acetyl-CoA(4-) + ATP + bicarbonate  (intracellular)
   Genes: LKI_00355 or LKI_00360 or LKI_05290 or LKI_05300 or LKI_05310 or LKI_05315
   KEGG R00742

2. ATP:propanoate phosphotransferase (MNXR4375_i), EC 2.7.2.1, 2.7.2.15
   ATP + propionate <-> propanoyl phosphate + ADP  (intracellular)
   Genes: LKI_05030 or LKI_09930
   KEGG R01353

3. propanoyl-CoA:phosphate propanoyltransferase (MNXR4501_i), EC 2.3.1.8, 2.3.1.n10
   CoA + propanoyl phosphate <-> propionyl-CoA(4-) + phosphate  (intracellular)
   Genes: LKI_02180
   KEGG R00921

4. beta-alanine:2-oxoglutarate aminotransferase (MNXR32735_i), EC 2.6.1.19, 2.6.1.55
   3-oxopropanoate + L-glutamate <-> beta-alanine zwitterion + 2-oxoglutarate  (intracellular)
   Genes: LKI_02690 or MetaCyc_GJOL_541_MONOMER
   KEGG R00908

5. L-Alanine:3-oxopropanoate aminotransferase (MNXR738_i), EC 2.6.1.18
   3-oxopropanoate + L-alanine zwitterion <-> beta-alanine zwitterion + pyruvate  (intracellular)
   Genes: LKI_02690
   KEGG R00907

6. 2-Hydroxybutyrate:NAD+ oxidoreductase (MNXR96_i), EC 1.1.1.27
   H(+) + NADH(2-) + 2-oxobutanoate <-> 2-hydroxybutyrate + NAD(+)  (intracellular)
   Genes: LKI_06135
   KEGG R01000

7. Propane-1,3-diol:NAD+ 1-oxidoreductase (MNXR15038_i), EC 1.1.1.1, 1.1.1.202
   H(+) + NADH(2-) + propanal <-> propan-1-ol + NAD(+)  (intracellular)
   Genes: MetaCyc_GJOL_889_MONOMER
   KEGG R02377